One subsystem of pber (Chenmengpin/computational-biology), a genome-scale metabolic model of an organism or community that the file does not name: 9 reactions.

reaction | equation | compartment | EC | gene rule | PMID
isochorismate synthase | chorismate ⇌ Isochorismate | cytosol | 5.4.4.2 | - | -
2-succinyl-5-enolpyruvyl-6-hydroxy-3-cyclohexene-1-carboxylate synthase | 2-Oxoglutarate + H+ + Isochorismate → 2-succinyl-5-enolpyruvyl-6-hydroxy-3-cyclohexene-1-carboxylate + CO2 | cytosol | 2.2.1.9 | - | -
2-succinyl-6-hydroxy-2,4-cyclohexadiene 1-carboxylate synthase | 2-succinyl-5-enolpyruvyl-6-hydroxy-3-cyclohexene-1-carboxylate → 2-Succinyl-6-hydroxy-2,4-cyclohexadiene-1-carboxylate + Pyruvate | cytosol | 4.2.99.20 | - | -
O-succinylbenzoate-CoA synthase | 2-Succinyl-6-hydroxy-2,4-cyclohexadiene-1-carboxylate → H2O + o-Succinylbenzoate | cytosol | 4.2.1.113 | - | -
o-succinylbenzoate-CoA ligase | ATP + CoenzymeA + o-Succinylbenzoate → AMP + Diphosphate + O-Succinylbenzoyl-CoA | cytosol | 6.2.1.26 | - | -
1,4-dihydroxy-2-napthoyl-CoA synthase | H+ + O-Succinylbenzoyl-CoA → 1,4-dihydroxy-2-napthoyl-CoA + H2O | cytosol | - | - | -
1,4-dihydroxy-2-napthoyl-CoA thioesterase | 1,4-dihydroxy-2-napthoyl-CoA + H2O → CoenzymeA + 1,4-Dihydroxy-2-naphthoate + H+ | cytosol | - | - | -
DHNATT | 1,4-Dihydroxy-2-naphthoate + Geranylgeranyldiphosphate + H+ → 2-Demethylmenaquinone4 + CO2 + Diphosphate | cytosol | - | - | -
S-adenosylmethione:2-demethylmenaquinone methyltransferase | 2-Demethylmenaquinone4 + S-Adenosyl-L-methionine → S-Adenosyl-L-homocysteine + H+ + Menaquinone4 | cytosol | - | - | -

Subsystem: Menaquinone Biosynthesis